A KEGG organism pathway
Organism: Glaesserella parasuis ZJ0906 (Prokaryotes > Bacteria > other Gammaproteobacteria > Glaesserella)
Genes are placed on KEGG's reference pathway by orthology. The organism may not use every step.

[Reactions]
  1D-myo-Inositol 3-phosphate => myo-Inositol. 1D-myo-Inositol 3-phosphate + H2O <=> myo-Inositol + Orthophosphate (R01187, EC 3.1.3.25). Catalysed by myo-inositol-1(or 4)-monophosphatase: K756_06545.
  Inositol 1-phosphate => myo-Inositol. Inositol 1-phosphate + H2O <=> myo-Inositol + Orthophosphate (R01185, EC 3.1.3.25). Catalysed by myo-inositol-1(or 4)-monophosphatase: K756_06545.
  myo-Inositol <=> 2,4,6/3,5-Pentahydroxycyclohexanone. myo-Inositol + NAD+ <=> 2,4,6/3,5-Pentahydroxycyclohexanone + NADH + H+ (R01183, EC 1.1.1.18). Catalysed by myo-inositol 2-dehydrogenase / D-chiro-inositol 1-dehydrogenase: K756_10580.
  2,4,6/3,5-Pentahydroxycyclohexanone <=> 3D-3,5/4-Trihydroxycyclohexane-1,2-dione. 2,4,6/3,5-Pentahydroxycyclohexanone <=> 3D-3,5/4-Trihydroxycyclohexane-1,2-dione + H2O (R02782, EC 4.2.1.44). Catalysed by inosose dehydratase: K756_10585.
  3D-3,5/4-Trihydroxycyclohexane-1,2-dione => 5-Deoxy-D-glucuronate. 3D-3,5/4-Trihydroxycyclohexane-1,2-dione + H2O <=> 5-Deoxy-D-glucuronate (R08603, EC 3.7.1.22). Catalysed by 3D-(3,5/4)-trihydroxycyclohexane-1,2-dione acylhydrolase (decyclizing): K756_10590.
  5-Deoxy-D-glucuronate <=> 2-Deoxy-5-keto-D-gluconic acid (R08503, EC 5.3.1.30). Catalysed by 5-deoxy-glucuronate isomerase: K756_10540.
  2-Deoxy-5-keto-D-gluconic acid => 2-Deoxy-5-keto-D-gluconic acid 6-phosphate. 2-Deoxy-5-keto-D-gluconic acid + ATP <=> 2-Deoxy-5-keto-D-gluconic acid 6-phosphate + ADP (R05661, EC 2.7.1.92). Catalysed by 5-dehydro-2-deoxygluconokinase: K756_10595.
  3-Oxopropanoate => Acetyl-CoA. 3-Oxopropanoate + CoA + NAD+ <=> Acetyl-CoA + CO2 + NADH + H+ (R00705, EC 1.2.1.18, 1.2.1.27). Catalysed by malonate-semialdehyde dehydrogenase (acetylating) / methylmalonate-semialdehyde dehydrogenase: K756_10545.
  3-Oxopropanoate => Acetyl-CoA. 3-Oxopropanoate + CoA + NADP+ <=> Acetyl-CoA + CO2 + NADPH + H+ (R00706, EC 1.2.1.18). Catalysed by malonate-semialdehyde dehydrogenase (acetylating) / methylmalonate-semialdehyde dehydrogenase: K756_10545.
  Glycerone phosphate => D-Glyceraldehyde 3-phosphate. D-Glyceraldehyde 3-phosphate <=> Glycerone phosphate (R01015, EC 5.3.1.1). Catalysed by triosephosphate isomerase (TIM): tpiA (K756_11690).
  myo-Inositol 4-phosphate => myo-Inositol. myo-Inositol 4-phosphate + H2O <=> myo-Inositol + Orthophosphate (R01186, EC 3.1.3.25). Catalysed by myo-inositol-1(or 4)-monophosphatase: K756_06545.
  1D-chiro-Inositol <=> 1-Keto-D-chiro-inositol. 1D-chiro-Inositol + NAD+ <=> 1-Keto-D-chiro-inositol + NADH + H+ (R09951, EC 1.1.1.369). Catalysed by myo-inositol 2-dehydrogenase / D-chiro-inositol 1-dehydrogenase: K756_10580.

[Compounds on the reference map, across all species]
Acetyl-CoA; D-Glucose 6-phosphate; Glycerone phosphate; D-Glyceraldehyde 3-phosphate; myo-Inositol; D-Glucuronate; 3-Oxopropanoate; D-Tagaturonate; 1,2-Diacyl-sn-glycerol; 2,4,6/3,5-Pentahydroxycyclohexanone; Inositol 1-phosphate; 1-Phosphatidyl-D-myo-inositol; Phytic acid; 1D-myo-Inositol 1,4-bisphosphate; 1D-myo-Inositol 1,3,4-trisphosphate; D-myo-Inositol 1,4,5-trisphosphate; 1D-myo-Inositol 1,3,4,5-tetrakisphosphate; 1-Phosphatidyl-1D-myo-inositol 4-phosphate; 1D-myo-Inositol 1,3,4,5,6-pentakisphosphate; myo-Inositol 4-phosphate; D-Bornesitol; L-Bornesitol; 1D-myo-Inositol 3-phosphate; D-myo-Inositol 1,3-bisphosphate; D-myo-Inositol 3,4-bisphosphate; 3D-3,5/4-Trihydroxycyclohexane-1,2-dione; 1D-myo-Inositol 1,3,4,6-tetrakisphosphate; 1D-myo-Inositol 3,4,5,6-tetrakisphosphate; 1-Phosphatidyl-1D-myo-inositol 3-phosphate; D-myo-Inositol 1,2,4,5,6-pentakisphosphate; Inositol 1,2,3,5,6-pentakisphosphate; 1-Phosphatidyl-D-myo-inositol 4,5-bisphosphate; Phosphatidylinositol-3,4,5-trisphosphate; scyllo-Inositol; 2-Deoxy-5-keto-D-gluconic acid; 2-Deoxy-5-keto-D-gluconic acid 6-phosphate; 1-Phosphatidyl-1D-myo-inositol 3,4-bisphosphate; 1D-myo-Inositol 1,4,5,6-tetrakisphosphate; 1-Phosphatidyl-1D-myo-inositol 3,5-bisphosphate; 1-Phosphatidyl-1D-myo-inositol 5-phosphate; 5-Deoxy-D-glucuronate; CDP-1L-myo-inositol; Bis(1L-myo-inositol)-3,1'-phosphate 1-phosphate; 1D-chiro-Inositol; 1-Keto-D-chiro-inositol; 3-Dehydro-scyllo-inosose; 5-Dehydro-L-gluconate

Name of this pathway: Inositol phosphate metabolism - Glaesserella parasuis ZJ0906
KEGG pathway hpaz00562
Class: Metabolism > Carbohydrate metabolism

[Related pathways]
  Glycolysis / Gluconeogenesis; Citrate cycle (TCA cycle); Pentose and glucuronate interconversions; Glycerophospholipid metabolism
